D-Glutamine and D-glutamate metabolism in an organism or community that the file does not name
Subsystem of Peptoniphilus_1 (cgj-tang/MAMBO_MCMC_run), a genome-scale metabolic model of an organism or community that the file does not name. It holds 3 reactions and 3 genes.
The model file names no subsystems; reactions are grouped by the subsystem or pathway that their identifiers have in BiGG, VMH, KEGG or MetaCyc, so a group may be only a fragment of its pathway.

reaction | equation | compartment | EC | gene rule | PMID
rxn00193_c0: L-Glutamate racemase | L-Glutamate <-> D-Glutamate | cytosol_0 | 5.1.1.3 | kb|g.2614.peg.1220 | -
rxn02008_c0: UDP-N-acetylmuramoyl-L-alanine:D-glutamate ligase(ADP-forming) | ATP + D-Glutamate + UDP-N-acetylmuramoyl-L-alanine -> ADP + Phosphate + H+ + UDP-N-acetylmuramoyl-L-alanyl-D-glutamate | cytosol_0 | 6.3.2.9 | kb|g.2614.peg.1518 | -
rxn02286_c0: UDP-N-acetylmuramate:L-alanine ligase (ADP-forming) | ATP + L-Alanine + UDP-MurNAc -> ADP + Phosphate + H+ + UDP-N-acetylmuramoyl-L-alanine | cytosol_0 | 6.3.2.8 | kb|g.2614.peg.909 | -